Cardiolipin Biosynthesis CL(11:0/i-16:0/a-17:0/i-17:0) (SMP0615087)

Organism: Rattus norvegicus
Category: Metabolite Pathway / Metabolic
Propagated by homology from SMP0188285

Summary:
Cardiolipin (CL) is an important component of the inner mitochondrial membrane where it constitutes about 20% of the total lipid composition. It is essential for the optimal function of numerous enzymes that are involved in mitochondrial energy metabolism (Wikipedia). Cardiolipin biosynthesis occurs mainly in the mitochondria, but there also exists an alternative synthesis route for CDP-diacylglycerol that takes place in the endoplasmic reticulum. This second route may supplement this pathway. All membrane-localized enzymes are coloured dark green in the image. First, dihydroxyacetone phosphate (or glycerone phosphate) from glycolysis is used by the cytosolic enzyme glycerol-3-phosphate dehydrogenase [NAD(+)] to synthesize sn-glycerol 3-phosphate. Second, the mitochondrial outer membrane enzyme glycerol-3-phosphate acyltransferase esterifies an acyl-group to the sn-1 position of sn-glycerol 3-phosphate to form 1-acyl-sn-glycerol 3-phosphate (lysophosphatidic acid or LPA). Third, the enzyme 1-acyl-sn-glycerol-3-phosphate acyltransferase converts LPA into phosphatidic acid (PA or 1,2-diacyl-sn-glycerol 3-phosphate) by esterifying an acyl-group to the sn-2 position of the glycerol backbone. PA is then transferred to the inner mitochondrial membrane to continue cardiolipin synthesis. Fourth, magnesium-dependent phosphatidate cytidylyltransferase catalyzes the conversion of PA into CDP-diacylglycerol. Fifth, CDP-diacylglycerol--glycerol-3-phosphate 3-phosphatidyltransferase synthesizes phosphatidylglycerophosphate (PGP). Sixth, phosphatidylglycerophosphatase and protein-tyrosine phosphatase dephosphorylates PGP to form phosphatidylglycerol (PG). Last, cardiolipin synthase catalyzes the synthesis of cardiolipin by transferring a phosphatidyl group from a second CDP-diacylglycerol to PG. It requires a divalent metal cation cofactor.

References:
PMID 15057822, PMID 22673903, PMID 15489334, PMID 15632090